One subsystem of 386894.6 (emmamglass/ProbioticsAndWomensHealth), a genome-scale metabolic model of Streptococcus iniae 9117: 16 reactions and 18 genes.
The model file names no subsystems; reactions are grouped by the subsystem or pathway that their identifiers have in BiGG, VMH, KEGG or MetaCyc, so a group may be only a fragment of its pathway.
Gene identifiers with a prefix, such as sik:K710_2174, appear to be sequence matches in KEGG and can belong to other species.

1. NAD diphosphatase, EC 3.6.1.22, 3.6.1.9
   NAD + H2O -> AMP + 2 H+ + Nicotinamide ribonucleotide  (cytosol)
   Genes: sik:K710_2174

2. Nicotinamide ribonucleotide phosphohydrolase, EC 3.1.3.5
   H2O + Nicotinamide ribonucleotide <-> Phosphate + N-Ribosylnicotinamide  (cytosol)
   Genes: paee:R70331_06225 or siz:SI82_05515 or llm:llmg_0192

3. ATP:N-ribosylnicotinamide 5'-phosphotransferase, EC 2.7.1.22
   ATP + N-Ribosylnicotinamide <-> ADP + H+ + Nicotinamide ribonucleotide  (cytosol)
   Genes: smf:Smon_0517

4. Atp:Nicotinamide-Nucleotide Adenylyltransferase, Nucleus, EC 2.7.7.1, 2.7.7.18
   ATP + Nicotinamide ribonucleotide <-> NAD + PPi  (cytosol)
   Genes: smf:Smon_0517 or mul:MUL_3692 or sik:K710_1628 or bfi:CIY_18840

5. Nicotinamide-D-ribonucleotide amidohydrolase, EC 3.5.1.42
   H2O + Nicotinamide ribonucleotide <-> NH3 + Nicotinate ribonucleotide  (cytosol)
   Genes: sik:K710_2150

6. Nicotinate D-ribonucleotide phosphohydrolase, EC 3.1.3.5
   Nicotinate ribonucleotide + H2O -> Nicotinate D-ribonucleoside + Phosphate  (cytosol)
   Genes: paee:R70331_06225 or siz:SI82_05515 or llm:llmg_0192

7. Nicotinate D-ribonucleoside:orthophosphate ribosyltransferase, EC 2.4.2.1
   Nicotinate D-ribonucleoside + Phosphate <-> H+ + Niacin + Ribose 1-phosphate  (cytosol)
   Genes: sik:K710_0828 or sik:K710_0829

8. Nicotinate Phosphoribosyltransferase, EC 2.4.2.11
   PPi + Nicotinate ribonucleotide <-> PRPP + Niacin  (cytosol)
   Genes: siz:SI82_07940 or aaxa:NCTC10138_01451

9. Nicotinamidase, EC 3.5.1.19, 3.5.1.4
   H2O + Nicotinamide <-> NH3 + Niacin  (cytosol)
   Genes: tep:TepRe1_1603

10. N-Ribosylnicotinamide:orthophosphate ribosyltransferase, EC 2.4.2.1
   Phosphate + N-Ribosylnicotinamide <-> Nicotinamide + H+ + Ribose 1-phosphate  (cytosol)
   Genes: sik:K710_0828 or sik:K710_0829

11. Deamino-NAD+ nucleotidohydrolase, EC 3.6.1.22, 3.6.1.9
   Deamido-NAD + H2O <-> AMP + 2 H+ + Nicotinate ribonucleotide  (cytosol)
   Genes: sik:K710_2174

12. Atp:Nicotinamide-Nucleotide Adenylyltransferase, Nucleus, EC 2.7.7.1, 2.7.7.18
   ATP + Nicotinate ribonucleotide -> PPi + Deamido-NAD  (cytosol)
   Genes: smf:Smon_0517 or mul:MUL_3692 or sik:K710_1628 or bfi:CIY_18840

13. Nad(+) Synthetase, EC 6.3.1.5, 6.3.5.1
   ATP + NH3 + Deamido-NAD -> NAD + PPi + AMP + 2 H+  (cytosol)
   Genes: sik:K710_1670

14. N-ribosylnicotinamide ribohydrolase, EC 3.2.2.-, 3.2.2.1
   H2O + N-Ribosylnicotinamide -> H+ + Nicotinamide + beta-D-Ribofuranose  (cytosol)
   Genes: ppe:PEPE_0161

15. Rxnbwi-19.X, EC 2.7.1.23
   ATP + NAD <-> NADP + ADP + H+  (cytosol)
   Genes: siq:DQ08_05025

16. Quinolinate Synthase, EC 2.5.1.72
   Iminoaspartate + Glycerone-phosphate -> Quinolinate + 2 H2O + Phosphate + H+  (cytosol)
   Genes: saga:M5M_19155

Genes: paee:R70331_06225, siz:SI82_05515, llm:llmg_0192, siz:SI82_07940, aaxa:NCTC10138_01451, sik:K710_2174, smf:Smon_0517, mul:MUL_3692, sik:K710_1628, bfi:CIY_18840, sik:K710_0828, sik:K710_0829, siq:DQ08_05025, saga:M5M_19155, sik:K710_2150, sik:K710_1670, ppe:PEPE_0161, tep:TepRe1_1603

Subsystem: Nicotinate and nicotinamide metabolism